Pathway: Ribosome - Corynebacterium sp. ATCC 6931
KEGG pathway coa03010
Organism: Corynebacterium sp. ATCC 6931 (Prokaryotes > Bacteria > Actinomycetota > Corynebacterium)
Derived from the reference map by orthology, which does not show that the pathway is active here.
Class: Genetic Information Processing > Translation

Genes:
- rplA (DR71_1409): large subunit ribosomal protein L1 [K02863]
- rplJ (DR71_1411): large subunit ribosomal protein L10 [K02864]
- rplK (DR71_1408): large subunit ribosomal protein L11 [K02867]
- rplN (DR71_1448): large subunit ribosomal protein L14 [K02874]
- rplO (DR71_1457): large subunit ribosomal protein L15 [K02876]
- rplP (DR71_1440): large subunit ribosomal protein L16 [K02878]
- rplQ (DR71_1468): large subunit ribosomal protein L17 [K02879]
- rplR (DR71_1454): large subunit ribosomal protein L18 [K02881]
- rplT (DR71_174): large subunit ribosomal protein L20 [K02887]
- rplU (DR71_1718): large subunit ribosomal protein L21 [K02888]
- rplV (DR71_1438): large subunit ribosomal protein L22 [K02890]
- rplW (DR71_1435): large subunit ribosomal protein L23 [K02892]
- rplX (DR71_1449): large subunit ribosomal protein L24 [K02895]
- DR71_527: large subunit ribosomal protein L25 [K02897]
- rpmA (DR71_1719): large subunit ribosomal protein L27 [K02899]
- rpmB (DR71_606): large subunit ribosomal protein L28 [K02902]
- rpmC (DR71_1441): large subunit ribosomal protein L29 [K02904]
- rplC (DR71_1433): large subunit ribosomal protein L3 [K02906]
- rpmD (DR71_1456): large subunit ribosomal protein L30 [K02907]
- rpmE (DR71_605): large subunit ribosomal protein L31 [K02909]
- rpmF (DR71_604): large subunit ribosomal protein L32 [K02911]
- rpmG (DR71_607): large subunit ribosomal protein L33 [K02913]
- rpmH (DR71_1066): large subunit ribosomal protein L34 [K02914]
- rpmI (DR71_175): large subunit ribosomal protein L35 [K02916]
- rpmJ (DR71_1645): large subunit ribosomal protein L36 [K02919]
- rplD (DR71_1434): large subunit ribosomal protein L4 [K02926]
- rplE (DR71_1450): large subunit ribosomal protein L5 [K02931]
- rplF (DR71_1453): large subunit ribosomal protein L6 [K02933]
- rplL (DR71_1412): large subunit ribosomal protein L7/L12 [K02935]
- rplI (DR71_1033): large subunit ribosomal protein L9 [K02939]
- DR71_198: small subunit ribosomal protein S1 [K02945]
- rpsK (DR71_1465): small subunit ribosomal protein S11 [K02948]
- rpsL (DR71_1428): small subunit ribosomal protein S12 [K02950]
- rpsM (DR71_1464): small subunit ribosomal protein S13 [K02952]
- rpsN (DR71_608): small subunit ribosomal protein S14 [K02954]
- rpsO (DR71_2037): small subunit ribosomal protein S15 [K02956]
- rpsP (DR71_1984): small subunit ribosomal protein S16 [K02959]
- rpsQ (DR71_1442): small subunit ribosomal protein S17 [K02961]
- rpsR (DR71_609): small subunit ribosomal protein S18 [K02963]
- rpsS (DR71_1437): small subunit ribosomal protein S19 [K02965]
- rpsB (DR71_2002): small subunit ribosomal protein S2 [K02967]
- rpsC (DR71_1439): small subunit ribosomal protein S3 [K02982]
- rpsD (DR71_1466): small subunit ribosomal protein S4 [K02986]
- rpsE (DR71_1455): small subunit ribosomal protein S5 [K02988]
- rpsF (DR71_1035): small subunit ribosomal protein S6 [K02990]
- rpsG (DR71_1429): small subunit ribosomal protein S7 [K02992]
- rpsH (DR71_1452): small subunit ribosomal protein S8 [K02994]
- rpsI (DR71_1481): small subunit ribosomal protein S9 [K02996]
